A KEGG organism pathway
Organism: Neomoorella thermoacetica DSM 521 (Prokaryotes > Bacteria > Clostridia > Neomoorella)
Projected from a reference pathway through KEGG orthologs, so not all of it need apply to this organism.

## Reactions
  L-Tyrosine <=> 3-(4-Hydroxyphenyl)pyruvate. L-Tyrosine + 2-Oxoglutarate <=> 3-(4-Hydroxyphenyl)pyruvate + L-Glutamate (R00734, EC 2.6.1.1, 2.6.1.9). Catalysed by aspartate aminotransferase: MOTHE_c14800; histidinol-phosphate aminotransferase: hisC2 (MOTHE_c04550).
  Prephenate => 3-(4-Hydroxyphenyl)pyruvate. Prephenate + NAD+ <=> 3-(4-Hydroxyphenyl)pyruvate + CO2 + NADH + H+ (R01728, EC 1.3.1.12). Catalysed by prephenate dehydrogenase: MOTHE_c13180.

The pathway described above: Novobiocin biosynthesis - Neomoorella thermoacetica DSM 521
KEGG pathway mtho00401
Class: Metabolism > Biosynthesis of other secondary metabolites
